One subsystem of YK0001 (franciscozorrilla/melanie_screen_GEMs), a genome-scale metabolic model of an organism or community that the file does not name: 132 reactions and 65 genes.
The model file names no subsystems; reactions are grouped by the subsystem or pathway that their identifiers have in BiGG, VMH, KEGG or MetaCyc, so a group may be only a fragment of its pathway.

reaction | equation | compartment | EC | gene rule | PMID
1,2 diacylglycerol transport via flipping (periplasm to cytoplasm, n-C12:0) | 1,2-Diacyl-sn-glycerol (didodecanoyl, n-C12:0) [periplasm] → 1,2-Diacyl-sn-glycerol (didodecanoyl, n-C12:0) [cytosol] | several | - | - | -
1,2 diacylglycerol transport via flipping (periplasm to cytoplasm, n-C14:0) | 1,2-Diacyl-sn-glycerol (ditetradecanoyl, n-C14:0) [periplasm] → 1,2-Diacyl-sn-glycerol (ditetradecanoyl, n-C14:0) [cytosol] | several | - | - | -
1,2 diacylglycerol transport via flipping (periplasm to cytoplasm, n-C14:1) | 1,2-Diacyl-sn-glycerol (ditetradec-7-enoyl, n-C14:1) [periplasm] → 1,2-Diacyl-sn-glycerol (ditetradec-7-enoyl, n-C14:1) [cytosol] | several | - | - | -
1,2 diacylglycerol transport via flipping (periplasm to cytoplasm, n-C16:1) | 1,2-Diacyl-sn-glycerol (dihexadec-9-enoyl, n-C16:1) [periplasm] → 1,2-Diacyl-sn-glycerol (dihexadec-9-enoyl, n-C16:1) [cytosol] | several | - | - | -
1,2 diacylglycerol transport via flipping (periplasm to cytoplasm, n-C18:0) | 1,2-Diacyl-sn-glycerol (dioctadecanoyl, n-C18:0) [periplasm] → 1,2-Diacyl-sn-glycerol (dioctadecanoyl, n-C18:0) [cytosol] | several | - | - | -
1,2 diacylglycerol transport via flipping (periplasm to cytoplasm, n-C18:1) | 1,2-Diacyl-sn-glycerol (dioctadec-11-enoyl, n-C18:1) [periplasm] → 1,2-Diacyl-sn-glycerol (dioctadec-11-enoyl, n-C18:1) [cytosol] | several | - | - | -
1,4-alpha-D-glucan transport via ABC system (periplasm) | ATP [cytosol] + H2O [cytosol] + 1,4-alpha-D-glucan [periplasm] → 1,4-alpha-D-glucan [cytosol] + ADP [cytosol] + H+ [cytosol] + Phosphate [cytosol] | several | - | - | -
2-Acyl-sn-glycero-3-phosphatidate (n-C16:0) transporter via facilitated diffusion (periplasm) | 2-hexadecanoyl-sn-glycerol 3-phosphate [periplasm] → 2-hexadecanoyl-sn-glycerol 3-phosphate [cytosol] | several | - | - | -
2-Acyl-sn-glycero-3-phosphoethanolamine (n-C12:0) transporter via facilitated diffusion (periplasm) | 2-Acyl-sn-glycero-3-phosphoethanolamine (n-C12:0) [periplasm] → 2-Acyl-sn-glycero-3-phosphoethanolamine (n-C12:0) [cytosol] | several | - | - | -
2-Acyl-sn-glycero-3-phosphoethanolamine (n-C14:0) transporter via facilitated diffusion (periplasm) | 2-Acyl-sn-glycero-3-phosphoethanolamine (n-C14:0) [periplasm] → 2-Acyl-sn-glycero-3-phosphoethanolamine (n-C14:0) [cytosol] | several | - | - | -
2-Acyl-sn-glycero-3-phosphoethanolamine (n-C14:1) transporter via facilitated diffusion (periplasm) | 2-Acyl-sn-glycero-3-phosphoethanolamine (n-C14:1) [periplasm] → 2-Acyl-sn-glycero-3-phosphoethanolamine (n-C14:1) [cytosol] | several | - | - | -
2-Acyl-sn-glycero-3-phosphoethanolamine (n-C16:0) transporter via facilitated diffusion (periplasm) | 2-Acyl-sn-glycero-3-phosphoethanolamine (n-C16:0) [periplasm] → 2-Acyl-sn-glycero-3-phosphoethanolamine (n-C16:0) [cytosol] | several | - | - | -
2-Acyl-sn-glycero-3-phosphoethanolamine (n-C16:1) transporter via facilitated diffusion (periplasm) | 2-Acyl-sn-glycero-3-phosphoethanolamine (n-C16:1) [periplasm] → 2-Acyl-sn-glycero-3-phosphoethanolamine (n-C16:1) [cytosol] | several | - | - | -
2-Acyl-sn-glycero-3-phosphoethanolamine (n-C18:0) transporter via facilitated diffusion (periplasm) | 2-Acyl-sn-glycero-3-phosphoethanolamine (n-C18:0) [periplasm] → 2-Acyl-sn-glycero-3-phosphoethanolamine (n-C18:0) [cytosol] | several | - | - | -
2-Acyl-sn-glycero-3-phosphoethanolamine (n-C18:1) transporter via facilitated diffusion (periplasm) | 2-Acyl-sn-glycero-3-phosphoethanolamine (n-C18:1) [periplasm] → 2-Acyl-sn-glycero-3-phosphoethanolamine (n-C18:1) [cytosol] | several | - | - | -
2-Acyl-sn-glycero-3-phosphoglycerol (n-C12:0) transporter via facilitated diffusion (periplasm) | 2-Acyl-sn-glycero-3-phosphoglycerol (n-C12:0) [periplasm] → 2-Acyl-sn-glycero-3-phosphoglycerol (n-C12:0) [cytosol] | several | - | - | -
2-Acyl-sn-glycero-3-phosphoglycerol (n-C14:0) transporter via facilitated diffusion (periplasm) | 2-Acyl-sn-glycero-3-phosphoglycerol (n-C14:0) [periplasm] → 2-Acyl-sn-glycero-3-phosphoglycerol (n-C14:0) [cytosol] | several | - | - | -
2-Acyl-sn-glycero-3-phosphoglycerol (n-C14:1) transporter via facilitated diffusion (periplasm) | 2-Acyl-sn-glycero-3-phosphoglycerol (n-C14:1) [periplasm] → 2-Acyl-sn-glycero-3-phosphoglycerol (n-C14:1) [cytosol] | several | - | - | -
2-Acyl-sn-glycero-3-phosphoglycerol (n-C16:0) transporter via facilitated diffusion (periplasm) | 2-Acyl-sn-glycero-3-phosphoglycerol (n-C16:0) [periplasm] → 2-Acyl-sn-glycero-3-phosphoglycerol (n-C16:0) [cytosol] | several | - | - | -
2-Acyl-sn-glycero-3-phosphoglycerol (n-C16:1) transporter via facilitated diffusion (periplasm) | 2-Acyl-sn-glycero-3-phosphoglycerol (n-C16:1) [periplasm] → 2-Acyl-sn-glycero-3-phosphoglycerol (n-C16:1) [cytosol] | several | - | - | -
2-Acyl-sn-glycero-3-phosphoglycerol (n-C18:0) transporter via facilitated diffusion (periplasm) | 2-Acyl-sn-glycero-3-phosphoglycerol (n-C18:0) [periplasm] → 2-Acyl-sn-glycero-3-phosphoglycerol (n-C18:0) [cytosol] | several | - | - | -
2-Acyl-sn-glycero-3-phosphoglycerol (n-C18:1) transporter via facilitated diffusion (periplasm) | 2-Acyl-sn-glycero-3-phosphoglycerol (n-C18:1) [periplasm] → 2-Acyl-sn-glycero-3-phosphoglycerol (n-C18:1) [cytosol] | several | - | - | -
2DHGLCNkt tpp | H+ [periplasm] + 2-Dehydro-D-gluconate [periplasm] → H+ [cytosol] + 2-Dehydro-D-gluconate [cytosol] | several | - | - | -
D Glycerate 2 phosphate phosphate antiporter periplasm | Phosphate [cytosol] + D-Glycerate 2-phosphate [periplasm] → D-Glycerate 2-phosphate [cytosol] + Phosphate [periplasm] | several | - | NZ_CP059048_1_434 | -
3,4DHBZ1t LPAREN pp RPAREN | H+ [periplasm] + 3,4-Dihydroxybenzoate [periplasm] ⇌ H+ [cytosol] + 3,4-Dihydroxybenzoate [cytosol] | several | - | NZ_CP059048_1_540 | -
3 Phospho D glycerate phosphate antiporter periplasm | Phosphate [cytosol] + 3-Phospho-D-glycerate [periplasm] → 3-Phospho-D-glycerate [cytosol] + Phosphate [periplasm] | several | - | NZ_CP059048_1_434 | -
4 hydroxyphenylacetate transport in via proton symport periplasm | H+ [periplasm] + 4-Hydroxyphenylacetate [periplasm] → H+ [cytosol] + 4-Hydroxyphenylacetate [cytosol] | several | - | NZ_CP059048_1_1370 | -
Adenine transport via proton symport (reversible) (periplasm) | Adenine [periplasm] + H+ [periplasm] ⇌ Adenine [cytosol] + H+ [cytosol] | several | - | NZ_CP059048_1_1752 | -
L-alanine transport via ABC system (periplasm) | ATP [cytosol] + H2O [cytosol] + L-Alanine [periplasm] → ADP [cytosol] + L-Alanine [cytosol] + H+ [cytosol] + Phosphate [cytosol] | several | - | NZ_CP059048_1_1845 | -
D-alanyl-D-alanine (DalaDala) transport via ABC system (periplasm) | ATP [cytosol] + H2O [cytosol] + D-Alanyl-D-alanine [periplasm] → ADP [cytosol] + D-Alanyl-D-alanine [cytosol] + H+ [cytosol] + Phosphate [cytosol] | several | - | NZ_CP059048_1_1866 and NZ_CP059048_1_1867 | -
L-alanine transport in via proton symport (periplasm) | L-Alanine [periplasm] + H+ [periplasm] → L-Alanine [cytosol] + H+ [cytosol] | several | - | NZ_CP059048_1_313 | -
L-arginine transport via ABC system (periplasm) | ATP [cytosol] + H2O [cytosol] + L-Arginine [periplasm] → ADP [cytosol] + L-Arginine [cytosol] + H+ [cytosol] + Phosphate [cytosol] | several | 3.6.3.21 | NZ_CP059048_1_11 or NZ_CP059048_1_1781 or NZ_CP059048_1_639 | -
Arginine/ornithine antiporter (periplasm) | Ornithine [cytosol] + L-Arginine [periplasm] ⇌ L-Arginine [cytosol] + Ornithine [periplasm] | several | - | NZ_CP059048_1_2085 | -
Ornithine transport via ABC system (periplasm) | ATP [cytosol] + H2O [cytosol] + Ornithine [periplasm] → ADP [cytosol] + H+ [cytosol] + Ornithine [cytosol] + Phosphate [cytosol] | several | 3.6.3.21 | NZ_CP059048_1_11 or NZ_CP059048_1_639 | -
Arsenite efflux via ATP hydrolysis (periplasm) | Arsenite [cytosol] + ATP [cytosol] + H2O [cytosol] → ADP [cytosol] + H+ [cytosol] + Phosphate [cytosol] + Arsenite [periplasm] | several | 3.6.3.16 | - | -
Arsenate reversible transport via symport (periplasm) | H+ [periplasm] + Arsenate [periplasm] ⇌ Arsenate [cytosol] + H+ [cytosol] | several | - | - | -
L-aspartate transport via ABC system (periplasm) | ATP [cytosol] + H2O [cytosol] + L-Aspartate [periplasm] → ADP [cytosol] + L-Aspartate [cytosol] + H+ [cytosol] + Phosphate [cytosol] | several | 3.6.3.21 | NZ_CP059048_1_2048 or NZ_CP059048_1_2290 | -
Beta-alanine transport in via proton symport (periplasm) | Beta-Alanine [periplasm] + H+ [periplasm] → Beta-Alanine [cytosol] + H+ [cytosol] | several | - | NZ_CP059048_1_313 | -
Bicarbonate transport via ABC system (periplasm) | ATP [cytosol] + H2O [cytosol] + Bicarbonate [periplasm] → ADP [cytosol] + H+ [cytosol] + Bicarbonate [cytosol] + Phosphate [cytosol] | several | - | NZ_CP059048_1_1716 and NZ_CP059048_1_1717 | -
Cadmium (Cd+2) transport out via proton antiport (periplasm) | Cadmium [cytosol] + H+ [periplasm] + Potassium [periplasm] → H+ [cytosol] + Potassium [cytosol] + Cadmium [periplasm] | several | - | NZ_CP059048_1_263 | -
L-Cysteinylglycine (Cys-Gly) transport via ABC system (periplasm) | ATP [cytosol] + H2O [cytosol] + Cys-Gly [periplasm] → ADP [cytosol] + Cys-Gly [cytosol] + H+ [cytosol] + Phosphate [cytosol] | several | - | NZ_CP059048_1_1866 and NZ_CP059048_1_1867 | -
Choline transport via ABC system (periplasm) | ATP [cytosol] + H2O [cytosol] + Choline [periplasm] → ADP [cytosol] + Choline [cytosol] + H+ [cytosol] + Phosphate [cytosol] | several | - | NZ_CP059048_1_917 | -
Cobalt transport out via proton antiporter (periplasm) | Co2+ [cytosol] + H+ [periplasm] + Potassium [periplasm] → H+ [cytosol] + Potassium [cytosol] + Co2+ [periplasm] | several | - | NZ_CP059048_1_263 | -
L-carnitine transport via ABC system (periplasm) | ATP [cytosol] + H2O [cytosol] + L-Carnitine [periplasm] → ADP [cytosol] + L-Carnitine [cytosol] + H+ [cytosol] + Phosphate [cytosol] | several | - | NZ_CP059048_1_917 | -
L-carnitine outward transport (H+ antiport) | L-Carnitine [periplasm] + H+ [periplasm] ⇌ L-Carnitine [cytosol] + H+ [cytosol] | several | - | - | -
Copper transport via ABC system (periplasm) | ATP [cytosol] + H2O [cytosol] + Cu2+ [periplasm] → ADP [cytosol] + Cu2+ [cytosol] + H+ [cytosol] + Phosphate [cytosol] | several | 3.6.3.4 | - | -
D-alanine transport in via proton symport (periplasm) | D-Alanine [periplasm] + H+ [periplasm] → D-Alanine [cytosol] + H+ [cytosol] | several | - | NZ_CP059048_1_313 | -
D-arabinose transport via proton antiport (periplasm) | H+ [periplasm] + D Arabinose [cytosol] → H+ [cytosol] + D Arabinose [periplasm] | several | - | NZ_CP059048_1_1072 or NZ_CP059048_1_290 | -
D-serine transport in via proton symport (periplasm) | H+ [periplasm] + D-Serine [periplasm] → H+ [cytosol] + D-Serine [cytosol] | several | - | NZ_CP059048_1_313 | -
Iron (III) transport via ABC system (GTP) (periplasm) | GTP [cytosol] + H2O [cytosol] + Fe3+ [periplasm] → Fe3+ [cytosol] + GDP [cytosol] + H+ [cytosol] + Phosphate [cytosol] | several | - | NZ_CP059048_1_309 | -
Enterochelin transport2 via ABC system periplasm | ATP [cytosol] + Enterochelin [cytosol] + H2O [cytosol] → ADP [cytosol] + H+ [cytosol] + Phosphate [cytosol] + Enterochelin [periplasm] | several | - | NZ_CP059048_1_1254 | -
D-galactose transport via ABC system (periplasm) | ATP [cytosol] + H2O [cytosol] + D-Galactose [periplasm] → ADP [cytosol] + D-Galactose [cytosol] + H+ [cytosol] + Phosphate [cytosol] | several | 3.6.3.17 | NZ_CP059048_1_1329 or NZ_CP059048_1_954 or (NZ_CP059048_1_1329 and NZ_CP059048_1_954) | -
D-glucose transport via ABC system (periplasm) | ATP [cytosol] + H2O [cytosol] + D-Glucose [periplasm] → ADP [cytosol] + D-Glucose [cytosol] + H+ [cytosol] + Phosphate [cytosol] | several | 3.6.3.17 | NZ_CP059048_1_1291 | -
L-glutamine transport via ABC system (periplasm) | ATP [cytosol] + H2O [cytosol] + L-Glutamine [periplasm] → ADP [cytosol] + L-Glutamine [cytosol] + H+ [cytosol] + Phosphate [cytosol] | several | 3.6.3.21 | NZ_CP059048_1_1781 or NZ_CP059048_1_1845 or NZ_CP059048_1_254 | -
L-glutamate transport via ABC system (periplasm) | ATP [cytosol] + H2O [cytosol] + L-Glutamate [periplasm] → ADP [cytosol] + L-Glutamate [cytosol] + H+ [cytosol] + Phosphate [cytosol] | several | 3.6.3.21 | NZ_CP059048_1_2048 or NZ_CP059048_1_2290 | -
4-aminobutyrate/glutamate antiport (periplasm) | 4-Aminobutanoate [cytosol] + L-Glutamate [periplasm] ⇌ L-Glutamate [cytosol] + 4-Aminobutanoate [periplasm] | several | - | NZ_CP059048_1_1272 | -
Glycine betaine transport via ABC system (periplasm) | ATP [cytosol] + H2O [cytosol] + Glycine betaine [periplasm] → ADP [cytosol] + Glycine betaine [cytosol] + H+ [cytosol] + Phosphate [cytosol] | several | - | NZ_CP059048_1_917 | -
Glycine transport in via proton symport (periplasm) | Glycine [periplasm] + H+ [periplasm] → Glycine [cytosol] + H+ [cytosol] | several | - | NZ_CP059048_1_313 | -
H2O transport via diffusion (periplasm) | H2O [periplasm] ⇌ H2O [cytosol] | several | - | none (spontaneous) | -
L-histidine transport via ABC system (periplasm) | ATP [cytosol] + H2O [cytosol] + L-Histidine [periplasm] → ADP [cytosol] + H+ [cytosol] + L-Histidine [cytosol] + Phosphate [cytosol] | several | 3.6.3.21 | NZ_CP059048_1_11 or NZ_CP059048_1_1781 or NZ_CP059048_1_1845 or NZ_CP059048_1_639 | -
L-histidine reversible transport via proton symport (periplasm) | H+ [periplasm] + L-Histidine [periplasm] ⇌ H+ [cytosol] + L-Histidine [cytosol] | several | - | NZ_CP059048_1_1849 | -
L-isoleucine transport via ABC system (periplasm) | ATP [cytosol] + H2O [cytosol] + L-Isoleucine [periplasm] → ADP [cytosol] + H+ [cytosol] + L-Isoleucine [cytosol] + Phosphate [cytosol] | several | - | NZ_CP059048_1_1845 | -
L-isoleucine reversible transport via proton symport (periplasm) | H+ [periplasm] + L-Isoleucine [periplasm] ⇌ H+ [cytosol] + L-Isoleucine [cytosol] | several | - | - | -
Lactose transport via proton aniport (periplasm) | Lactose [cytosol] + H+ [periplasm] → H+ [cytosol] + Lactose [periplasm] | several | - | NZ_CP059048_1_290 | -
L-leucine transport via ABC system (periplasm) | ATP [cytosol] + H2O [cytosol] + L-Leucine [periplasm] → ADP [cytosol] + H+ [cytosol] + L-Leucine [cytosol] + Phosphate [cytosol] | several | - | NZ_CP059048_1_1845 | -
L-leucine reversible transport via proton symport (periplasm) | H+ [periplasm] + L-Leucine [periplasm] ⇌ H+ [cytosol] + L-Leucine [cytosol] | several | - | - | -
L-lysine transport via ABC system (periplasm) | ATP [cytosol] + H2O [cytosol] + L-Lysine [periplasm] → ADP [cytosol] + H+ [cytosol] + L-Lysine [cytosol] + Phosphate [cytosol] | several | 3.6.3.21 | NZ_CP059048_1_11 or NZ_CP059048_1_1781 or NZ_CP059048_1_639 | -
L-lysine transport in via proton symport (periplasm) | H+ [periplasm] + L-Lysine [periplasm] → H+ [cytosol] + L-Lysine [cytosol] | several | - | NZ_CP059048_1_2230 or NZ_CP059048_1_324 | -
Nickel transport out via antiport (periplasm) | Nickel [cytosol] + H+ [periplasm] + Potassium [periplasm] → H+ [cytosol] + Potassium [cytosol] + Nickel [periplasm] | several | - | NZ_CP059048_1_263 | -
NMN permease (periplasm) | NMN [periplasm] → NMN [cytosol] | several | - | NZ_CP059048_1_1099 or NZ_CP059048_1_754 | -
Nitrate transport via ABC system (periplasm) | ATP [cytosol] + H2O [cytosol] + Nitrate [periplasm] → ADP [cytosol] + H+ [cytosol] + Nitrate [cytosol] + Phosphate [cytosol] | several | 3.6.3.26 | NZ_CP059048_1_1716 | -
Phosphatidate transport via ABC system (n-C12:0, periplasm) | ATP [cytosol] + H2O [cytosol] + 1,2-didodecanoyl-sn-glycerol 3-phosphate [cytosol] → ADP [cytosol] + H+ [cytosol] + Phosphate [cytosol] + 1,2-didodecanoyl-sn-glycerol 3-phosphate [periplasm] | several | - | NZ_CP059048_1_216 | -
Phosphatidate transport via ABC system (n-C14:0, periplasm) | ATP [cytosol] + H2O [cytosol] + 1,2-ditetradecanoyl-sn-glycerol 3-phosphate [cytosol] → ADP [cytosol] + H+ [cytosol] + Phosphate [cytosol] + 1,2-ditetradecanoyl-sn-glycerol 3-phosphate [periplasm] | several | - | NZ_CP059048_1_216 | -
Phosphatidate transport via ABC system (n-C14:1, periplasm) | ATP [cytosol] + H2O [cytosol] + 1,2-ditetradec-7-enoyl-sn-glycerol 3-phosphate [cytosol] → ADP [cytosol] + H+ [cytosol] + Phosphate [cytosol] + 1,2-ditetradec-7-enoyl-sn-glycerol 3-phosphate [periplasm] | several | - | NZ_CP059048_1_216 | -
Phosphatidate transport via ABC system (n-C16:0, periplasm) | ATP [cytosol] + H2O [cytosol] + 1,2-dihexadecanoyl-sn-glycerol 3-phosphate [cytosol] → ADP [cytosol] + H+ [cytosol] + Phosphate [cytosol] + 1,2-dihexadecanoyl-sn-glycerol 3-phosphate [periplasm] | several | - | NZ_CP059048_1_216 | -
Phosphatidate transport via ABC system (n-C16:1, periplasm) | ATP [cytosol] + H2O [cytosol] + 1,2-dihexadec-9-enoyl-sn-glycerol 3-phosphate [cytosol] → ADP [cytosol] + H+ [cytosol] + Phosphate [cytosol] + 1,2-dihexadec-9-enoyl-sn-glycerol 3-phosphate [periplasm] | several | - | NZ_CP059048_1_216 | -
Phosphatidate transport via ABC system (n-C18:0, periplasm) | ATP [cytosol] + H2O [cytosol] + 1,2-dioctadecanoyl-sn-glycerol 3-phosphate [cytosol] → ADP [cytosol] + H+ [cytosol] + Phosphate [cytosol] + 1,2-dioctadecanoyl-sn-glycerol 3-phosphate [periplasm] | several | - | NZ_CP059048_1_216 | -
Phosphatidate transport via ABC system (n-C18:1, periplasm) | ATP [cytosol] + H2O [cytosol] + 1,2-dioctadec-11-enoyl-sn-glycerol 3-phosphate [cytosol] → ADP [cytosol] + H+ [cytosol] + Phosphate [cytosol] + 1,2-dioctadec-11-enoyl-sn-glycerol 3-phosphate [periplasm] | several | - | NZ_CP059048_1_216 | -
Phosphatidylethanolamine transport via ABC system (n-C12:0, periplasm) | ATP [cytosol] + H2O [cytosol] + Phosphatidylethanolamine (didodecanoyl, n-C12:0) [cytosol] → ADP [cytosol] + H+ [cytosol] + Phosphate [cytosol] + Phosphatidylethanolamine (didodecanoyl, n-C12:0) [periplasm] | several | - | NZ_CP059048_1_216 | -
Phosphatidylethanolamine transport via ABC system (n-C14:0, periplasm) | ATP [cytosol] + H2O [cytosol] + Phosphatidylethanolamine (ditetradecanoyl, n-C14:0) [cytosol] → ADP [cytosol] + H+ [cytosol] + Phosphate [cytosol] + Phosphatidylethanolamine (ditetradecanoyl, n-C14:0) [periplasm] | several | - | NZ_CP059048_1_216 | -
Phosphatidylethanolamine transport via ABC system (n-C14:1, periplasm) | ATP [cytosol] + H2O [cytosol] + Phosphatidylethanolamine (ditetradec-7-enoyl, n-C14:1) [cytosol] → ADP [cytosol] + H+ [cytosol] + Phosphate [cytosol] + Phosphatidylethanolamine (ditetradec-7-enoyl, n-C14:1) [periplasm] | several | - | NZ_CP059048_1_216 | -
Phosphatidylethanolamine transport via ABC system (n-C16:0, periplasm) | ATP [cytosol] + H2O [cytosol] + Phosphatidylethanolamine (dihexadecanoyl, n-C16:0) [cytosol] → ADP [cytosol] + H+ [cytosol] + Phosphate [cytosol] + Phosphatidylethanolamine (dihexadecanoyl, n-C16:0) [periplasm] | several | - | NZ_CP059048_1_216 | -
Phosphatidylethanolamine transport via ABC system (n-C16:1, periplasm) | ATP [cytosol] + H2O [cytosol] + Phosphatidylethanolamine (dihexadec-9enoyl, n-C16:1) [cytosol] → ADP [cytosol] + H+ [cytosol] + Phosphate [cytosol] + Phosphatidylethanolamine (dihexadec-9enoyl, n-C16:1) [periplasm] | several | - | NZ_CP059048_1_216 | -
Phosphatidylethanolamine transport via ABC system (n-C18:0, periplasm) | ATP [cytosol] + H2O [cytosol] + Phosphatidylethanolamine (dioctadecanoyl, n-C18:0) [cytosol] → ADP [cytosol] + H+ [cytosol] + Phosphate [cytosol] + Phosphatidylethanolamine (dioctadecanoyl, n-C18:0) [periplasm] | several | - | NZ_CP059048_1_216 | -
Phosphatidylethanolamine transport via ABC system (n-C18:1, periplasm) | ATP [cytosol] + H2O [cytosol] + Phosphatidylethanolamine (dioctadec-11-enoyl, n-C18:1) [cytosol] → ADP [cytosol] + H+ [cytosol] + Phosphate [cytosol] + Phosphatidylethanolamine (dioctadec-11-enoyl, n-C18:1) [periplasm] | several | - | NZ_CP059048_1_216 | -
Phosphoenolpyruvate phosphate antiporter periplasm | Phosphate [cytosol] + Phosphoenolpyruvate [periplasm] → Phosphoenolpyruvate [cytosol] + Phosphate [periplasm] | several | - | NZ_CP059048_1_434 | -
Arbutin transport via PEP:Pyr PTS (periplasm) | Phosphoenolpyruvate [cytosol] + Arbutin [periplasm] → Arbutin 6-phosphate [cytosol] + Pyruvate [cytosol] | several | - | NZ_CP059048_1_1394 or NZ_CP059048_1_1690 | -
Cellobiose transport via PEPPyr PTS | Phosphoenolpyruvate [cytosol] + Cellobiose [extracellular space] → Pyruvate [cytosol] + 6pgg c [cytosol] | several | - | (NZ_CP059048_1_370 and NZ_CP059048_1_81 and NZ_CP059048_1_82) or (NZ_CP059048_1_367 and NZ_CP059048_1_368 and NZ_CP059048_1_370 and NZ_CP059048_1_81 and NZ_CP059048_1_82) | -
Fructose transport via PEP:Pyr PTS (f6p generating) (periplasm) | Phosphoenolpyruvate [cytosol] + D-Fructose [periplasm] → D-Fructose 6-phosphate [cytosol] + Pyruvate [cytosol] | several | - | (NZ_CP059048_1_1727 and NZ_CP059048_1_1728) or (NZ_CP059048_1_1726 and NZ_CP059048_1_1727 and NZ_CP059048_1_1728) | -
D-glucose transport via PEP:Pyr PTS (periplasm) | Phosphoenolpyruvate [cytosol] + D-Glucose [periplasm] → D-Glucose 6-phosphate [cytosol] + Pyruvate [cytosol] | several | - | (NZ_CP059048_1_1727 and NZ_CP059048_1_1728) or (NZ_CP059048_1_1726 and NZ_CP059048_1_1727 and NZ_CP059048_1_1728) | -
Mannitol transport via PEP:Pyr PTS (periplasm) | Phosphoenolpyruvate [cytosol] + D-Mannitol [periplasm] → D-Mannitol 1-phosphate [cytosol] + Pyruvate [cytosol] | several | - | NZ_CP059048_1_23 | -
Salicin transport via PEPPyr  periplasm | Phosphoenolpyruvate [cytosol] + Salicin [periplasm] → Pyruvate [cytosol] + Salicin 6-phosphate [cytosol] | several | - | NZ_CP059048_1_131 or (NZ_CP059048_1_1306 and NZ_CP059048_1_131) | -
Sucrose transport via PEP:Pyr  (periplasm) | Phosphoenolpyruvate [cytosol] + Sucrose [periplasm] → Pyruvate [cytosol] + Sucrose 6-phosphate [cytosol] | several | - | NZ_CP059048_1_382 | -
Phosphatidylglycerol transport via ABC system (n-C12:0, periplasm) | ATP [cytosol] + H2O [cytosol] + Phosphatidylglycerol (didodecanoyl, n-C12:0) [cytosol] → ADP [cytosol] + H+ [cytosol] + Phosphate [cytosol] + Phosphatidylglycerol (didodecanoyl, n-C12:0) [periplasm] | several | - | NZ_CP059048_1_216 | -
Phosphatidylglycerol transport via ABC system (n-C14:0, periplasm) | ATP [cytosol] + H2O [cytosol] + Phosphatidylglycerol (ditetradecanoyl, n-C14:0) [cytosol] → ADP [cytosol] + H+ [cytosol] + Phosphate [cytosol] + Phosphatidylglycerol (ditetradecanoyl, n-C14:0) [periplasm] | several | - | NZ_CP059048_1_216 | -
Phosphatidylglycerol transport via ABC system (n-C14:1, periplasm) | ATP [cytosol] + H2O [cytosol] + Phosphatidylglycerol (ditetradec-7-enoyl, n-C14:1) [cytosol] → ADP [cytosol] + H+ [cytosol] + Phosphate [cytosol] + Phosphatidylglycerol (ditetradec-7-enoyl, n-C14:1) [periplasm] | several | - | NZ_CP059048_1_216 | -
Phosphatidylglycerol transport via ABC system (n-C16:0, periplasm) | ATP [cytosol] + H2O [cytosol] + Phosphatidylglycerol (dihexadecanoyl, n-C16:0) [cytosol] → ADP [cytosol] + H+ [cytosol] + Phosphate [cytosol] + Phosphatidylglycerol (dihexadecanoyl, n-C16:0) [periplasm] | several | - | NZ_CP059048_1_216 | -
Phosphatidylglycerol transport via ABC system (n-C16:1, periplasm) | ATP [cytosol] + H2O [cytosol] + Phosphatidylglycerol (dihexadec-9-enoyl, n-C16:1) [cytosol] → ADP [cytosol] + H+ [cytosol] + Phosphate [cytosol] + Phosphatidylglycerol (dihexadec-9-enoyl, n-C16:1) [periplasm] | several | - | NZ_CP059048_1_216 | -
Phosphatidylglycerol transport via ABC system (n-C18:0, periplasm) | ATP [cytosol] + H2O [cytosol] + Phosphatidylglycerol (dioctadecanoyl, n-C18:0) [cytosol] → ADP [cytosol] + H+ [cytosol] + Phosphate [cytosol] + Phosphatidylglycerol (dioctadecanoyl, n-C18:0) [periplasm] | several | - | NZ_CP059048_1_216 | -
Phosphatidylglycerol transport via ABC system (n-C18:1, periplasm) | ATP [cytosol] + H2O [cytosol] + Phosphatidylglycerol (dioctadec-11-enoyl, n-C18:1) [cytosol] → ADP [cytosol] + H+ [cytosol] + Phosphate [cytosol] + Phosphatidylglycerol (dioctadec-11-enoyl, n-C18:1) [periplasm] | several | - | NZ_CP059048_1_216 | -
Phosphatidylglycerophosphate transport via ABC system (n-C12:0, periplasm) | ATP [cytosol] + H2O [cytosol] + Phosphatidylglycerophosphate (didodecanoyl, n-C12:0) [cytosol] → ADP [cytosol] + H+ [cytosol] + Phosphate [cytosol] + Phosphatidylglycerophosphate (didodecanoyl, n-C12:0) [periplasm] | several | - | NZ_CP059048_1_216 | -
Phosphatidylglycerophosphate transport via ABC system (n-C14:0, periplasm) | ATP [cytosol] + H2O [cytosol] + Phosphatidylglycerophosphate (ditetradecanoyl, n-C14:0) [cytosol] → ADP [cytosol] + H+ [cytosol] + Phosphate [cytosol] + Phosphatidylglycerophosphate (ditetradecanoyl, n-C14:0) [periplasm] | several | - | NZ_CP059048_1_216 | -
Phosphatidylglycerophosphate transport via ABC system (n-C14:1, periplasm) | ATP [cytosol] + H2O [cytosol] + Phosphatidylglycerophosphate (ditetradec-7-enoyl, n-C14:1) [cytosol] → ADP [cytosol] + H+ [cytosol] + Phosphate [cytosol] + Phosphatidylglycerophosphate (ditetradec-7-enoyl, n-C14:1) [periplasm] | several | - | NZ_CP059048_1_216 | -
Phosphatidylglycerophosphate transport via ABC system (n-C16:0, periplasm) | ATP [cytosol] + H2O [cytosol] + Phosphatidylglycerophosphate (dihexadecanoyl, n-C16:0) [cytosol] → ADP [cytosol] + H+ [cytosol] + Phosphate [cytosol] + Phosphatidylglycerophosphate (dihexadecanoyl, n-C16:0) [periplasm] | several | - | NZ_CP059048_1_216 | -
Phosphatidylglycerophosphate transport via ABC system (n-C16:1, periplasm) | ATP [cytosol] + H2O [cytosol] + Phosphatidylglycerophosphate (dihexadec-9-enoyl, n-C16:1) [cytosol] → ADP [cytosol] + H+ [cytosol] + Phosphate [cytosol] + Phosphatidylglycerophosphate (dihexadec-9-enoyl, n-C16:1) [periplasm] | several | - | NZ_CP059048_1_216 | -
Phosphatidylglycerophosphate transport via ABC system (n-C18:0, periplasm) | ATP [cytosol] + H2O [cytosol] + Phosphatidylglycerophosphate (dioctadecanoyl, n-C18:0) [cytosol] → ADP [cytosol] + H+ [cytosol] + Phosphate [cytosol] + Phosphatidylglycerophosphate (dioctadecanoyl, n-C18:0) [periplasm] | several | - | NZ_CP059048_1_216 | -
Phosphatidylglycerophosphate transport via ABC system (n-C18:1, periplasm) | ATP [cytosol] + H2O [cytosol] + Phosphatidylglycerophosphate (dioctadec-11-enoyl, n-C18:1) [cytosol] → ADP [cytosol] + H+ [cytosol] + Phosphate [cytosol] + Phosphatidylglycerophosphate (dioctadec-11-enoyl, n-C18:1) [periplasm] | several | - | NZ_CP059048_1_216 | -
Protoheme transport via ABC system (periplasm) | ATP [cytosol] + H2O [cytosol] + Protoheme [cytosol] → ADP [cytosol] + H+ [cytosol] + Phosphate [cytosol] + Protoheme [periplasm] | several | 3.6.3.41 | NZ_CP059048_1_108 | -
L-phenylalanine reversible transport via proton symport (periplasm) | H+ [periplasm] + L-Phenylalanine [periplasm] ⇌ H+ [cytosol] + L-Phenylalanine [cytosol] | several | - | NZ_CP059048_1_1849 | -
L-proline transport via ABC system (periplasm) | ATP [cytosol] + H2O [cytosol] + L-Proline [periplasm] → ADP [cytosol] + H+ [cytosol] + Phosphate [cytosol] + L-Proline [cytosol] | several | - | NZ_CP059048_1_1845 or NZ_CP059048_1_917 | -
L-proline reversible transport via proton symport (periplasm) | H+ [periplasm] + L-Proline [periplasm] ⇌ H+ [cytosol] + L-Proline [cytosol] | several | - | NZ_CP059048_1_729 | -
Putrescine transport via ABC system (periplasm) | ATP [cytosol] + H2O [cytosol] + Putrescine [periplasm] → ADP [cytosol] + H+ [cytosol] + Phosphate [cytosol] + Putrescine [cytosol] | several | 3.6.3.31 | NZ_CP059048_1_11 | -
D-ribose transport via ABC system (periplasm) | ATP [cytosol] + H2O [cytosol] + D-Ribose [periplasm] → ADP [cytosol] + H+ [cytosol] + Phosphate [cytosol] + D-Ribose [cytosol] | several | 3.6.3.17 | NZ_CP059048_1_1328 or NZ_CP059048_1_1329 or NZ_CP059048_1_954 or (NZ_CP059048_1_1329 and NZ_CP059048_1_954) or (NZ_CP059048_1_1328 and NZ_CP059048_1_1657 and NZ_CP059048_1_1659) | -
Salmochelin S4 transport via ABC system periplasm | ATP [cytosol] + H2O [cytosol] + Salmochelin-S4 [cytosol] → ADP [cytosol] + H+ [cytosol] + Phosphate [cytosol] + Salmochelin-S4 [periplasm] | several | - | NZ_CP059048_1_1254 | -
Spermidine transport out via proton antiport (periplasm) | Spermidine [cytosol] + H+ [periplasm] → H+ [cytosol] + Spermidine [periplasm] | several | - | NZ_CP059048_1_1103 and NZ_CP059048_1_86 | -
L-tryptophan reversible transport via proton symport (periplasm) | H+ [periplasm] + L-Tryptophan [periplasm] ⇌ H+ [cytosol] + L-Tryptophan [cytosol] | several | - | NZ_CP059048_1_1849 | -
L-tyrosine reversible transport via proton symport (periplasm) | H+ [periplasm] + L-Tyrosine [periplasm] ⇌ H+ [cytosol] + L-Tyrosine [cytosol] | several | - | NZ_CP059048_1_1849 | -
UHBZ1t LPAREN pp RPAREN | H+ [periplasm] + 4-Hydroxybenzoate [periplasm] ⇌ 4-Hydroxybenzoate [cytosol] + H+ [cytosol] | several | - | NZ_CP059048_1_540 | -
L-valine transport via ABC system (periplasm) | ATP [cytosol] + H2O [cytosol] + L-Valine [periplasm] → ADP [cytosol] + H+ [cytosol] + Phosphate [cytosol] + L-Valine [cytosol] | several | - | NZ_CP059048_1_1845 | -
L-valine reversible transport via proton symport (periplasm) | H+ [periplasm] + L-Valine [periplasm] ⇌ H+ [cytosol] + L-Valine [cytosol] | several | - | NZ_CP059048_1_1574 | -
D-xylose transport via ABC system (periplasm) | ATP [cytosol] + H2O [cytosol] + D-Xylose [periplasm] → ADP [cytosol] + H+ [cytosol] + Phosphate [cytosol] + D-Xylose [cytosol] | several | - | NZ_CP059048_1_48 | -
Zinc transport out via antiport (periplasm) | Zinc [cytosol] + H+ [periplasm] + Potassium [periplasm] → H+ [cytosol] + Potassium [cytosol] + Zinc [periplasm] | several | - | NZ_CP059048_1_263 | -
L-arabinose transport via proton symport (periplasm) | L-Arabinose [periplasm] + H+ [periplasm] ⇌ L-Arabinose [cytosol] + H+ [cytosol] | several | - | - | -
L-arabinose transport via proton antiport (periplasm) | L-Arabinose [cytosol] + H+ [periplasm] → H+ [cytosol] + L-Arabinose [periplasm] | several | - | NZ_CP059048_1_290 | -
L-cysteine export via ABC system (cytoplasm to periplasm) | ATP [cytosol] + L-Cysteine [cytosol] + H2O [cytosol] → ADP [cytosol] + H+ [cytosol] + Phosphate [cytosol] + L-Cysteine [periplasm] | several | 3.6.3.21 | NZ_CP059048_1_630 or (NZ_CP059048_1_630 and NZ_CP059048_1_631) | -
L-cysteine uptake via ABC system (periplasm) | ATP [cytosol] + H2O [cytosol] + L-Cysteine [periplasm] → ADP [cytosol] + L-Cysteine [cytosol] + H+ [cytosol] + Phosphate [cytosol] | several | 3.6.3.21 | NZ_CP059048_1_889 and NZ_CP059048_1_890 | -
Iron (II) transport via ABC system (GTP) (periplasm) | GTP [cytosol] + H2O [cytosol] + Fe2+ [periplasm] → Fe2+ [cytosol] + GDP [cytosol] + H+ [cytosol] + Phosphate [cytosol] | several | - | NZ_CP059048_1_309 | -
Iron(II) transport out via antiport (periplasm) | Fe2+ [cytosol] + H+ [periplasm] + Potassium [periplasm] → H+ [cytosol] + Potassium [cytosol] + Fe2+ [periplasm] | several | - | NZ_CP059048_1_263 | -
Glutathione export via ABC system (cytoplasm to periplasm) | ATP [cytosol] + Reduced glutathione [cytosol] + H2O [cytosol] → ADP [cytosol] + H+ [cytosol] + Phosphate [cytosol] + Reduced glutathione [periplasm] | several | - | NZ_CP059048_1_1253 or NZ_CP059048_1_630 or (NZ_CP059048_1_630 and NZ_CP059048_1_631) | -
Reduced glutathione via ABC system (periplasm) | ATP [cytosol] + H2O [cytosol] + Reduced glutathione [periplasm] → ADP [cytosol] + Reduced glutathione [cytosol] + H+ [cytosol] + Phosphate [cytosol] | several | - | (NZ_CP059048_1_1865 and NZ_CP059048_1_1866) or (NZ_CP059048_1_1865 and NZ_CP059048_1_306) | -
Melibiose transport in via symport (periplasm) | H+ [periplasm] + Melibiose [periplasm] → H+ [cytosol] + Melibiose [cytosol] | several | - | NZ_CP059048_1_1594 or NZ_CP059048_1_1999 | -
Melibiose transport in via antiport (periplasm) | Melibiose [cytosol] + H+ [periplasm] → H+ [cytosol] + Melibiose [periplasm] | several | - | NZ_CP059048_1_290 | -

Subsystem: Transport, Inner Membrane